Galactose metabolism in Enterococcus faecium UAA721
Subsystem of AGORA2 Enterococcus faecium UAA721, a genome-scale metabolic model of Enterococcus faecium UAA721, version 2.01. It holds 6 reactions and 8 genes.

1. b-galactosidase (LACZ), EC 3.2.1.23
   H2O + Lactose → D-Galactose + D-glucose  (cytosol)
   Genes: SKC_RS13670 or SKC_RS13680

2. Galactokinase (GALK), EC 2.7.1.6
   ATP + D-Galactose → ADP + D-galactopyranose 1-phosphate + H+  (cytosol)
   Genes: SKC_RS08925

3. Galactose-1-Phosphate Uridylyltransferase (GALT), EC 2.7.7.10, 2.7.7.64
   D-galactopyranose 1-phosphate + H+ + UTP ⇌ Diphosphate + UDP-D-galactose(2-)  (cytosol)
   Genes: SKC_RS13170

4. UDPglucose 4-Epimerase (UDPG4E), EC 5.1.3.2
   UDPglucose ⇌ UDP-D-galactose(2-)  (cytosol)
   Genes: SKC_RS13165 or SKC_RS10780

5. UDPglucose-Hexose-1-Phosphate Uridylyltransferase (UGLT), EC 2.7.7.12
   D-galactopyranose 1-phosphate + UDPglucose ⇌ D-Glucose 1-phosphate + UDP-D-galactose(2-)  (cytosol)

6. UTP-Glucose-1-Phosphate Uridylyltransferase (GALU), EC 2.7.7.9
   D-Glucose 1-phosphate + H+ + UTP ⇌ Diphosphate + UDPglucose  (cytosol)
   Genes: SKC_RS09195 or SKC_RS07365

Genes: SKC_RS08925, SKC_RS13170, SKC_RS09195, SKC_RS07365, SKC_RS13670, SKC_RS13680, SKC_RS13165, SKC_RS10780